Escherichia_coli_K12_SEED_model (yw595/SEED): Galactose metabolism
Organism: Escherichia coli K-12
11 reactions and 12 genes.
The model file names no subsystems; reactions are grouped by the subsystem or pathway that their identifiers have in BiGG, VMH, KEGG or MetaCyc, so a group may be only a fragment of its pathway.

reaction | equation | compartment | EC | gene rule | PMID
rxn02173_2: D-Galactonate hydro-lyase | D-Galactonate -> H2O + 2-Dehydro-3-deoxy-D-galactonate | cytosol | 4.2.1.6 | dgoD [b4478] | -
rxn02429_2: ATP:2-dehydro-3-deoxy-galactonokinase | ATP + 2-Dehydro-3-deoxy-D-galactonate <-> ADP + 2-Dehydro-3-deoxy-D-galactonate 6-phosphate | cytosol | 2.7.1.178, 2.7.1.58 | dgoK [b3693] | -
rxn00783_2: 2-Dehydro-3-deoxy-D-galactonate-6-phosphate | 2-Dehydro-3-deoxy-D-galactonate 6-phosphate <-> Pyruvate + Glyceraldehyde3-phosphate | cytosol | 4.1.2.21, 4.1.2.55 | dgoA [b4477] | -
rxn00787_2: D-Tagatose 1,6-bisphosphate triosephosphate lyase | D-Tagatose 1,6-biphosphate <-> Glycerone-phosphate + Glyceraldehyde3-phosphate | cytosol | 4.1.2.40 | (b3132andb3137)or(b2095andb2096) | -
rxn00817_2: alpha-D-Glucoside glucohydrolase | H2O + Melibiose <-> D-Glucose + Galactose | cytosol | 3.2.1.22 | melA [b4119] | -
rxn00808_2: ATP:D-galactose 1-phosphotransferase | ATP + Galactose <-> ADP + D-Galactose 1-phosphate | cytosol | 2.7.1.6 | b2045orb0757 | -
rxn00701_2: UDPglucose:alpha-D-galactose-1-phosphate uridylyltransferase | UDP-glucose + D-Galactose 1-phosphate <-> UDP-galactose + Glucose-1-phosphate | cytosol | 2.7.7.12 | galT [b0758] | -
rxn00214_2: UDPglucose 4-epimerase | UDP-glucose <-> UDP-galactose | cytosol | 5.1.3.2 | galE [b0759] | -
rxn00358_2: UDP-D-galactopyranose furanomutase | UDP-galactose <-> UDP-D-galacto-1,4-furanose | cytosol | 5.4.99.9 | glf [b2036] | -
rxn03856_2: Galactitol-1-phosphate:NAD oxidoreductase | NAD + Galactitol 1-phosphate <-> NADH + H+ + D-Tagatose 6-phosphate | cytosol | 1.1.1.-, 1.1.1.251 | gatD [b2091] | -
rxn02314_2: ATP:D-tagatose-6-phosphate 1-phosphotransferase | ATP + D-Tagatose 6-phosphate <-> ADP + D-Tagatose 1,6-biphosphate | cytosol | 2.7.1.144 | pfkA [b3916] | -